Cardiolipin Biosynthesis CL(i-13:0/i-19:0/i-24:0/a-21:0) (SMP0059488, PW060427)

Organism: Homo sapiens
Category: Disease

Summary:
Cardiolipin (CL) is an important component of the inner mitochondrial membrane where it constitutes about 20% of the total lipid composition. It is essential for the optimal function of numerous enzymes that are involved in mitochondrial energy metabolism. (Wikipedia) Cardiolipin biosynthesis occurs mainly in the mitochondria, but there also exists an alternative synthesis route for CDP-diacylglycerol that takes place in the endoplasmic reticulum. This second route may supplement this pathway. All membrane-localized enzymes are coloured dark green in the image. First, dihydroxyacetone phosphate (or glycerone phosphate) from glycolysis is used by the cytosolic enzyme glycerol-3-phosphate dehydrogenase [NAD(+)] to synthesize sn-glycerol 3-phosphate. Second, the mitochondrial outer membrane enzyme glycerol-3-phosphate acyltransferase esterifies an acyl-group to the sn-1 position of sn-glycerol 3-phosphate to form 1-acyl-sn-glycerol 3-phosphate (lysophosphatidic acid or LPA). Third, the enzyme 1-acyl-sn-glycerol-3-phosphate acyltransferase converts LPA into phosphatidic acid (PA or 1,2-diacyl-sn-glycerol 3-phosphate) by esterifying an acyl-group to the sn-2 position of the glycerol backbone. PA is then transferred to the inner mitochondrial membrane to continue cardiolipin synthesis. Fourth, magnesium-dependent phosphatidate cytidylyltransferase catalyzes the conversion of PA into CDP-diacylglycerol. Fifth, CDP-diacylglycerol--glycerol-3-phosphate 3-phosphatidyltransferase synthesizes phosphatidylglycerophosphate (PGP). Sixth, phosphatidylglycerophosphatase and protein-tyrosine phosphatase dephosphorylates PGP to form phosphatidylglycerol (PG). Last, cardiolipin synthase catalyzes the synthesis of cardiolipin by transferring a phosphatidyl group from a second CDP-diacylglycerol to PG. It requires a divalent metal cation cofactor. Newly synthesized cardiolipins undergo remodeling, a process carried out by the enzyme tafazzin. A mutated tafazzin gene disrupts this post-synthetic remodeling and causes Barth syndrome (BTHS), an X-linked human disease (PMID: 16973164). BTHS patients seem to lack acyl specificity and consequently, many potential cardiolipin species can exist (PMID: 16226238).

Reactions:
1. NADH + Dihydroxyacetone phosphate + Hydrogen Ion => NAD + Glycerol 3-phosphate; enzyme: Glycerol-3-phosphate dehydrogenase [NAD(+)], cytoplasmic (GPD1)
2. Isotridecanoyl-CoA + Glycerol 3-phosphate => Coenzyme A + LPA(i-13:0/0:0); enzyme: Glycerol-3-phosphate acyltransferase 1, mitochondrial (GPAM)
3. LPA(i-13:0/0:0) + Isononadecanoyl-CoA => Coenzyme A + PA(i-13:0/i-19:0); enzyme: 1-acyl-sn-glycerol-3-phosphate acyltransferase epsilon (AGPAT5)
4. Cytidine triphosphate + PA(i-13:0/i-19:0) => CDP-DG(i-13:0/i-19:0) + Pyrophosphate; enzyme: Phosphatidate cytidylyltransferase 2 (CDS2); EC 2.7.7.41
5. CDP-DG(i-13:0/i-19:0) + Glycerol 3-phosphate => PGP(i-13:0/i-19:0) + Cytidine monophosphate; enzyme: CDP-diacylglycerol--glycerol-3-phosphate 3-phosphatidyltransferase, mitochondrial (PGS1); EC 2.7.8.5
6. PGP(i-13:0/i-19:0) + Water => PG(i-13:0/i-19:0) + Phosphate; enzyme: Phosphatidylglycerophosphatase and protein-tyrosine phosphatase 1 (PTPMT1)
7. PG(i-13:0/i-19:0) + CDP-DG(i-24:0/a-21:0) => Cytidine monophosphate + CL(i-13:0/i-19:0/i-24:0/a-21:0); enzyme: Cardiolipin synthase (CRLS1)

Linked pathways:
Glycolysis via Dihydroxyacetone phosphate

Proteins:
Phosphatidate cytidylyltransferase 2 (CDS2, O95674); Cardiolipin synthase (CRLS1, Q9UJA2); CDP-diacylglycerol--glycerol-3-phosphate 3-phosphatidyltransferase, mitochondrial (PGS1, Q32NB8); Glycerol-3-phosphate acyltransferase 1, mitochondrial (GPAM, Q9HCL2); Glycerol-3-phosphate dehydrogenase [NAD(+)], cytoplasmic (GPD1, P21695); Phosphatidylglycerophosphatase and protein-tyrosine phosphatase 1 (PTPMT1, Q8WUK0); 1-acyl-sn-glycerol-3-phosphate acyltransferase epsilon (AGPAT5, Q9NUQ2)

Metabolites:
CDP-DG(i-13:0/i-19:0); CDP-DG(i-24:0/a-21:0); CL(i-13:0/i-19:0/i-24:0/a-21:0); Coenzyme A; Cytidine monophosphate; Cytidine triphosphate; Dihydroxyacetone phosphate; Glycerol 3-phosphate; Hydrogen Ion; Isononadecanoyl-CoA; Isotridecanoyl-CoA; LPA(i-13:0/0:0); NAD; NADH; PA(i-13:0/i-19:0); PG(i-13:0/i-19:0); PGP(i-13:0/i-19:0); Phosphate; Pyrophosphate; Water

References:
PMID 16678169, PMID 21173190, PMID 22409430, PMID 18238778, PMID 16460752, PMID 24549054, PMID 7772607, PMID 14702039, PMID 17974005